One subsystem of AGORA2 Streptococcus agalactiae MRI Z1 023, a genome-scale metabolic model of Streptococcus agalactiae MRI Z1 023, version 2.01: 10 reactions and 15 genes.

1. D-Glyceraldehyde 3-phosphate phosphatase
   L-arginine + Glyceraldehyde 3-phosphate <=> H+ + L-N2-(2-Carboxyethyl)arginine + phosphate  (cytosol)
   Genes: murA or SAG0141_RS113085 or SAG0141_RS112970 or WP_017648379.1

2. Carboxylic Acid Dissociation, EC 4.2.1.1
   CO2 + H2O <=> H+ + Bicarbonate  (cytosol)
   Genes: SAG0141_RS116210 or (WP_017647026.1 or QOR44_RS00825)

3. Peptidylproline Cis-Trans-Isomerase, EC 5.2.1.8
   Peptidylproline-(Omega=0) <=> Peptidylproline-(Omega=180)  (cytosol)
   Genes: QOR44_RS06275

4. S-Adenosyl-L-Methionine:tRNA Guanine N7-Methyltransferase;, EC 2.1.1.33
   tRNA-Containing-N7-Methylguanine + S-Adenosyl-L-homocysteine + H+ <=> tRNA-Guanine + S-Adenosyl-L-methionine  (cytosol)
   Genes: WP_017648300.1 or WP_000176344.1

5. alcohol:NAD+ oxidoreductase
   2-Hydroxymethylnaphthalene + NAD+ <=> 2-Naphthaldehyde + H+ + NADH  (cytosol)
   Genes: SAG0141_RS116975 or SAG0141_RS111235 or QOR44_RS07990 or SAG0141_RS116980

6. alcohol:NAD+ oxidoreductase
   1-Hydroxymethylnaphthalene + NAD+ <=> 1-Naphthaldehyde + H+ + NADH  (cytosol)
   Genes: QOR44_RS07990 or SAG0141_RS111235 or SAG0141_RS116980 or SAG0141_RS116975

7. primary_alcohol:NAD+ oxidoreductase
   Primary alcohol + NAD+ <=> Aldehyde + H+ + NADH  (cytosol)
   Genes: SAG0141_RS116975 or SAG0141_RS116980 or QOR44_RS07990 or SAG0141_RS111235

8. Secondary_alcohol:NAD+ oxidoreductase
   Secondary alcohol + NAD+ <=> H+ + Ketone + NADH  (cytosol)
   Genes: QOR44_RS07990 or SAG0141_RS111235 or SAG0141_RS116980 or SAG0141_RS116975

9. CTP:D-Tagatose 6-Phosphate 1-Phosphotransferase
   D-tagatofuranose 6-phosphate(2-) + CTP <=> D-tagatofuranose 1,6-bisphosphate(4-) + CDP + H+  (cytosol)
   Genes: SAG0141_RS117535

10. ITP:D-Tagatose 6-Phosphate 1-Phosphotransferase
   D-tagatofuranose 6-phosphate(2-) + ITP(3-) <=> D-tagatofuranose 1,6-bisphosphate(4-) + H+ + IDP(3-)  (cytosol)
   Genes: SAG0141_RS117535

Genes: murA, SAG0141_RS113085, SAG0141_RS112970, WP_017648379.1, SAG0141_RS116210, WP_017647026.1, QOR44_RS00825, QOR44_RS06275, WP_017648300.1, WP_000176344.1, SAG0141_RS116975, SAG0141_RS111235, QOR44_RS07990, SAG0141_RS116980, SAG0141_RS117535

Subsystem: Miscellaneous